SRR9220250.asm1 (Gibbons-Lab/2021_microbiome_course_data): Valine, leucine and isoleucine degradation
Organism: an organism or community that the file does not name
6 reactions and 4 genes.
The model file names no subsystems; reactions are grouped by the subsystem or pathway that their identifiers have in BiGG, VMH, KEGG or MetaCyc, so a group may be only a fragment of its pathway.

1. 3-hydroxyacyl-CoA dehydratase (3-hydroxyisobutyryl-CoA) (mitochondria), EC 4.2.1.17
   2-Methylprop-2-enoyl-CoA + H2O → (S)-3-Hydroxyisobutyryl-CoA  (cytosol)

2. Methylcrotonoyl-CoA carboxylase, EC 6.4.1.4
   3-Methylbut-2-enoyl-CoA + ATP + Bicarbonate → 3-Methylglutaconyl-CoA + ADP + H+ + Phosphate  (cytosol)
   Genes: k141_15_8 or (k141_15_7 and k141_15_8)

3. Methylglutaconyl-CoA hydratase, EC 4.2.1.18
   3-Methylglutaconyl-CoA + H2O ⇌ Hydroxymethylglutaryl CoA  (cytosol)

4. 2-oxoisovalerate dehydrogenase (acylating; 4-methyl-2-oxopentaoate), EC 1.2.1.25
   4-Methyl-2-oxopentanoate + Coenzyme A + Nicotinamide adenine dinucleotide ⇌ CO2 + Isovaleryl-CoA + Nicotinamide adenine dinucleotide - reduced  (cytosol)
   Genes: k141_24_25 or k141_90_81

5. 2-oxoisovalerate dehydrogenase (acylating; 3-methyl-2-oxobutanoate), EC 1.2.1.25
   3-Methyl-2-oxobutanoate + Coenzyme A + Nicotinamide adenine dinucleotide → CO2 + Isobutyryl-CoA + Nicotinamide adenine dinucleotide - reduced  (cytosol)
   Genes: k141_24_25 or k141_90_81

6. 2-oxoisovalerate dehydrogenase (acylating; 3-methyl-2-oxopentanoate), EC 1.2.1.25
   (S)-3-Methyl-2-oxopentanoate + Coenzyme A + Nicotinamide adenine dinucleotide → 2-Methylbutanoyl-CoA + CO2 + Nicotinamide adenine dinucleotide - reduced  (cytosol)
   Genes: k141_24_25 or k141_90_81

Genes: k141_15_8, k141_15_7, k141_24_25, k141_90_81